Glycerolipid metabolism in an organism or community that the file does not name
Subsystem of P3_G8 (Mvgnu/glyclact), a genome-scale metabolic model of an organism or community that the file does not name. It holds 3 reactions and 11 genes.
The model file names no subsystems; reactions are grouped by the subsystem or pathway that their identifiers have in BiGG, VMH, KEGG or MetaCyc, so a group may be only a fragment of its pathway.

1. Alcohol dehydrogenase  glycerol  NADP (ALCD19y), EC 1.1.1.2, 1.1.1.21, 1.1.1.372, 1.1.1.72
   D-Glyceraldehyde + H+ + NADPH <=> Glycerol + NADP+  (cytosol)
   Genes: MAJGOJGM_01426 or MAJGOJGM_03219 or MAJGOJGM_03538 or MAJGOJGM_06373

2. Dihydroxyacetone kinase (DHAK), EC 2.7.1.29
   ATP + Dihydroxyacetone => ADP + Dihydroxyacetone phosphate + H+  (cytosol)
   Genes: MAJGOJGM_02074 or MAJGOJGM_02342

3. D-Glyceraldehyde dehydrogenase (GLYALDDr), EC 1.2.1.3
   D-Glyceraldehyde + H2O + NAD+ => (R)-Glycerate + 2 H+ + NADH  (cytosol)
   Genes: MAJGOJGM_01076 or MAJGOJGM_06195 or MAJGOJGM_07109 or MAJGOJGM_07247 or MAJGOJGM_07292

Genes: MAJGOJGM_01426, MAJGOJGM_03219, MAJGOJGM_03538, MAJGOJGM_06373, MAJGOJGM_02074, MAJGOJGM_02342, MAJGOJGM_01076, MAJGOJGM_06195, MAJGOJGM_07109, MAJGOJGM_07247, MAJGOJGM_07292